De Novo Triacylglycerol Biosynthesis TG(i-17:0/18:0/20:4(8Z,11Z,14Z,17Z)) (SMP0085972, PW086991)

Organism: Caenorhabditis elegans
Category: Metabolite Pathway / Metabolic

Description
A triglyceride (TG, triacylglycerol, TAG, or triacylglyceride) is an ester derived from glycerol and three fatty acids. Triglycerides are the main constituents of body fat in humans and other animals, as well as vegetable fat (Wikipedia). De novo biosynthesis of triglycerides is also known as the phosphatidic acid pathway. All membrane-localized enzymes are coloured dark green in the image. First, dihydroxyacetone phosphate (or glycerone phosphate) from glycolysis is used by the cytoplasmic enzyme glycerol-3-phosphate dehydrogenase [NAD(+)] to synthesize sn-glycerol 3-phosphate. Second, the mitochondrial outer membrane enzyme glycerol-3-phosphate acyltransferase esterifies an acyl-group to the sn-1 position of sn-glycerol 3-phosphate to form 1-acyl-sn-glycerol 3-phosphate (lysophosphatidic acid or LPA). The next three steps are localized to the endoplasmic reticulum membrane. The enzyme 1-acyl-sn-glycerol-3-phosphate acyltransferase converts LPA into phosphatidic acid (1,2-diacyl-sn-glycerol 3-phosphate) by esterifying an acyl-group to the sn-2 position of the glycerol backbone. Next, phosphatidate phosphatase catalyzes the conversion of phosphatidic acid into diacylglycerol. Last, the enzyme diacylglycerol O-acyltransferase synthesizes triacylglycerol from diacylglycerol and a fatty acyl-CoA.

Proteins
Probable glycerol-3-phosphate dehydrogenase 2 (gpdh-2, P34517); O-acyltransferase (mboa-2, Q9NCE1); LiPIN (Mammalian lipodystrophy associated) homolog (lpin-1, Q9XXT5); Putative 1-acyl-sn-glycerol-3-phosphate acyltransferase acl-1 (acl-1, Q93841); Probable glycerol-3-phosphate acyltransferase, mitochondrial (acl-6, Q22949)

Metabolites
Coenzyme A; DG(i-17:0/18:0/0:0); Dihydroxyacetone phosphate; Eicosatetraenoyl-CoA; Glycerol 3-phosphate; Hydrogen Ion; Isoheptadecanoyl-CoA; LPA(i-17:0/0:0); NAD; NADH; PA(i-17:0/18:0); Phosphate; Stearoyl-CoA; TG(i-17:0/18:0/20:4(8Z,11Z,14Z,17Z)); Water

Reactions and transport
1. NADH + Dihydroxyacetone phosphate + Hydrogen Ion => NAD + Glycerol 3-phosphate; catalyst: Glycerol-3-phosphate dehydrogenase [NAD(+)], cytoplasmic (gpdh-2)
2. Isoheptadecanoyl-CoA + Glycerol 3-phosphate => Coenzyme A + LPA(i-17:0/0:0); catalyst: Probable glycerol-3-phosphate acyltransferase, mitochondrial (acl-6)
3. Transport: LPA(i-17:0/0:0) [Mitochondrial Outer Membrane] => LPA(i-17:0/0:0) [Endoplasmic Reticulum Membrane]
4. LPA(i-17:0/0:0) + Stearoyl-CoA => Coenzyme A + PA(i-17:0/18:0); catalyst: Putative 1-acyl-sn-glycerol-3-phosphate acyltransferase acl-1 (acl-1)
5. Water + PA(i-17:0/18:0) => DG(i-17:0/18:0/0:0) + Phosphate; catalyst: LiPIN (Mammalian lipodystrophy associated) homolog (lpin-1)
6. DG(i-17:0/18:0/0:0) + Eicosatetraenoyl-CoA => Coenzyme A + TG(i-17:0/18:0/20:4(8Z,11Z,14Z,17Z)); catalyst: O-acyltransferase (mboa-2)

Linked pathways
Glycolysis via Dihydroxyacetone phosphate

References
PMID 8944226, PMID 28978773, PMID 26121959, PMID 7906398, PMID 9851916, PMID 11171173